Cyanoamino acid metabolism in Amycolatopsis mediterranei S699
Subsystem of Path2Models BMID000000142473, a genome-scale metabolic model of Amycolatopsis mediterranei S699. It holds 10 reactions and 24 genes.
The model assigns no subsystems; reactions are grouped by the KEGG pathway of their KEGG reaction, so a group may be only a fragment of its pathway. Arrows are two-way because the pipeline did not curate directions.

- (6R)-5,10-methylenetetrahydrofolate + H2O + glycine ⇌ L-serine + (6S)-5,6,7,8-tetrahydrofolate in the intracellular. 5,10-Methylenetetrahydrofolate:glycine hydroxymethyltransferase (EC 2.1.2.1), encoded by AMES_1803 or AMES_7442 or AMES_8626 or AMES_1801.
- H2O + gamma-Glutamyl-beta-cyanoalanine ⇌ H(+) + 3-cyano-L-alaninate + L-glutamate in the intracellular. (5-Glutamyl)-peptide:amino-acid 5-glutamyltransferase (EC 2.3.2.2), encoded by AMES_0104 or AMES_2735 or AMES_5462.
- H2O + gamma-glutamyl-beta-aminopropiononitrile ⇌ β-aminopropionitrile + L-glutamate in the intracellular. gamma-Glutamyl-beta-aminopropiononitrile amidohydrolase (EC 2.3.2.2), encoded by AMES_0104 or AMES_2735 or AMES_5462.
- H2O + linamarin ⇌ beta-D-glucose + 2-hydroxy-2-methylpropanenitrile in the intracellular. RXN-5341.c (EC 3.2.1.21), encoded by AMES_0936 or AMES_1287 or AMES_1705 or AMES_2417 or AMES_4296 or AMES_4452 or AMES_5136 or AMES_5187 or AMES_7157 or AMES_7268 or AMES_7462 or AMES_8483.
- beta-D-glucose + (2R)-2-hydroxy-2-methylbutanenitrile ⇌ lotaustralin + H2O in the intracellular. RXN-9674.c (EC 3.2.1.21), encoded by AMES_0936 or AMES_1287 or AMES_1705 or AMES_2417 or AMES_4296 or AMES_4452 or AMES_5136 or AMES_5187 or AMES_7157 or AMES_7268 or AMES_7462 or AMES_8483.
- H2O + dhurrin ⇌ beta-D-glucose + (S)-4-hydroxymandelonitrile in the intracellular. RXN-9588.c (EC 3.2.1.-, 3.2.1.21), encoded by AMES_0936 or AMES_1287 or AMES_1705 or AMES_2417 or AMES_4296 or AMES_4452 or AMES_5136 or AMES_5187 or AMES_7157 or AMES_7268 or AMES_7462 or AMES_8483.
- H2O + (R)-amygdalin ⇌ (R)-prunasin + D-glucopyranose in the intracellular. amygdalin beta-glucosidase (EC 3.2.1.117, 3.2.1.21), encoded by AMES_0936 or AMES_1287 or AMES_1705 or AMES_2417 or AMES_4296 or AMES_4452 or AMES_5136 or AMES_5187 or AMES_7157 or AMES_7268 or AMES_7462 or AMES_8483.
- H2O + (R)-prunasin ⇌ mandelonitrile + D-glucopyranose in the intracellular. (R)-Prunasin beta-D-glucohydrolase (EC 3.2.1.118, 3.2.1.21), encoded by AMES_0936 or AMES_1287 or AMES_1705 or AMES_2417 or AMES_4296 or AMES_4452 or AMES_5136 or AMES_5187 or AMES_7157 or AMES_7268 or AMES_7462 or AMES_8483.
- NH4(+) + L-aspartate(1-) ⇌ L-asparagine zwitterion + H2O in the intracellular. L-Asparagine amidohydrolase (EC 3.5.1.1, 3.5.1.38, 3.5.5.4), encoded by AMES_1720 or AMES_0549 or AMES_1877 or AMES_2170 or AMES_6817.
- H(+) + diphosphate(3-) + AMP + L-asparagine zwitterion ⇌ NH4(+) + ATP + L-aspartate(1-) in the intracellular. L-aspartate:ammonia ligase (AMP-forming) (EC 6.3.1.1, 6.3.5.4), encoded by AMES_0549 or AMES_1720 or AMES_1877 or AMES_2170 or AMES_6817.

Genes: AMES_1720, AMES_0549, AMES_1877, AMES_2170, AMES_6817, AMES_1803, AMES_7442, AMES_8626, AMES_1801, AMES_0104, AMES_2735, AMES_5462, AMES_0936, AMES_1287, AMES_1705, AMES_2417, AMES_4296, AMES_4452, AMES_5136, AMES_5187, AMES_7157, AMES_7268, AMES_7462, AMES_8483